Phospholipid Biosynthesis CL(14:0/18:1(9Z)/14:0/14:0) (SMP0653160)

Organism: Dysgonomonas gadei ATCC BAA-286
Category: Metabolite Pathway / Metabolic
Propagated by homology from SMP0001060

Summary:
Phospholipids are membrane components in E. coli. The major phospholipids of E. coli are phosphatidylethanolamine, phosphatidylglycerol, and cardiolipin. All phospholipids contain sn-glycerol-3-phosphate esterified with fatty acids at the sn-1 and sn-2 positions. The reaction starts from a glycerone phosphate (dihydroxyacetone phosphate) produced in glycolysis. The glycerone phosphate is transformed into an sn-glycerol 3-phosphate (glycerol 3 phosphate) by NADPH-driven glycerol-3-phosphate dehydrogenase. sn-Glycerol 3-phosphate is transformed to a 1-acyl-sn-glycerol 3-phosphate (lysophosphatidic acid). This can be achieved by an sn-glycerol-3-phosphate acyltransferase that interacts either with a long-chain acyl-CoA or with an acyl-[acp]. The 1-acyl-sn-glycerol 3-phosphate is transformed into a 1,2-diacyl-sn-glycerol 3-phosphate (phosphatidic acid) through a 1-acylglycerol-3-phosphate O-acyltransferase. This compound is then converted into a CPD-diacylglycerol through a CTP phosphatidate cytididyltransferase. CPD-diacylglycerol can be transformed either into an L-1-phosphatidylserine or an L-1-phosphatidylglycerol-phosphate through a phosphatidylserine synthase or a phosphatidylglycerophosphate synthase, respectively. The L-1-phosphatidylserine transforms into L-1-phosphatidylethanolamine through a phosphatidylserine decarboxylase. On the other hand, L-1-phosphatidylglycerol-phosphate gets transformed into an L-1-phosphatidyl-glycerol through a phosphatidylglycerophosphatase. These 2 products combine to produce a cardiolipin and an ethanolamine. The L-1 phosphatidyl-glycerol can also interact with cardiolipin synthase resulting in a glycerol and a cardiolipin.